One subsystem of metacyc_16_0_correct_with_REVERSE (sthiele/pyasp), a genome-scale metabolic model of an organism or community that the file does not name: 3 reactions.
The model file names no subsystems; reactions are grouped by the subsystem or pathway that their identifiers have in BiGG, VMH, KEGG or MetaCyc, so a group may be only a fragment of its pathway.

1. RXN-8919
   L-cysteine: C3H7NO2S + ethane: C2H6 → ethylcysteine: C5H11NO2S  (CCO-CYTOSOL)

2. RXN-8915
   ethylcysteine: C5H11NO2S + oxygen: O2 + H2O: H2O → ethiin: C5H11NO3S + hydrogen peroxide: H2O2  (CCO-CYTOSOL)

3. RXN-8916
   ethiin: C5H11NO3S + H2O: H2O → H+: H + ethylsulfenate: C2H6OS + pyruvate: C3H3O3 + ammonia: H3N  (CCO-CYTOSOL)

Subsystem: ethiin metabolism